Methane metabolism in Thermotoga maritima (strain ATCC 43589 / MSB8 / DSM 3109 / JCM 10099)
Subsystem of Path2Models BMID000000140535, a genome-scale metabolic model of Thermotoga maritima (strain ATCC 43589 / MSB8 / DSM 3109 / JCM 10099). It holds 24 reactions and 43 genes.
The model assigns no subsystems; reactions are grouped by the KEGG pathway of their KEGG reaction, so a group may be only a fragment of its pathway. Arrows are two-way because the pipeline did not curate directions.

1. D-fructose-1,6-bisphosphate D-glyceraldehyde-3-phosphate-lyase (glycerone-phosphate-forming) (MNXR2184_i), EC 4.1.2.13
   D-fructofuranose 1,6-bisphosphate(4-) <=> D-glyceraldehyde 3-phosphate + glycerone phosphate  (intracellular)
   Genes: TM0273 or MetaCyc_GC6P_286_MONOMER

2. ATP:glycerone phosphotransferase (MNXR1537_i), EC 2.7.1.29
   H(+) + ADP + glycerone phosphate <=> ATP + glycerone  (intracellular)

3. ATP:D-fructose-6-phosphate 1-phosphotransferase (MNXR39694_i), EC 2.7.1.11
   H(+) + D-fructofuranose 1,6-bisphosphate(4-) + ADP <=> ATP + beta-D-fructofuranose 6-phosphate(2-)  (intracellular)
   Genes: TM0209 or TM0289 or MetaCyc_GC6P_302_MONOMER or MetaCyc_GC6P_222_MONOMER

4. D-Fructose-1,6-bisphosphate 1-phosphohydrolase (MNXR39683_i), EC 3.1.3.11
   H2O + D-fructofuranose 1,6-bisphosphate(4-) <=> beta-D-fructofuranose 6-phosphate(2-) + phosphate  (intracellular)
   Genes: TM0209 or TM0289 or MetaCyc_GC6P_676_MONOMER

5. acetyl-CoA:phosphate acetyltransferase (MNXR4502_i), EC 2.3.1.8
   CoA + acetyl phosphate(2-) <=> acetyl-CoA(4-) + phosphate  (intracellular)
   Genes: TM0375 or TM1130 or MetaCyc_GC6P_389_MONOMER

6. pyruvate:ferredoxin 2-oxidoreductase (CoA-acetylating) (MNXR56605_i), EC 1.2.7.-, 1.2.7.1
   H(+) + CO(2) + reduced ferredoxin + acetyl-CoA(4-) <=> CoA + oxidized ferredoxin + pyruvate  (intracellular)
   Genes: TM0015 or TM0016 or TM0017 or TM0018 or TM0381 or MetaCyc_GC6P_15_MONOMER or MetaCyc_GC6P_16_MONOMER or MetaCyc_GC6P_17_MONOMER or MetaCyc_GC6P_18_MONOMER

7. carbon-monoxide,water:ferredoxin oxidoreductase (MNXR8397_i), EC 1.2.7.4
   CO(2) + reduced ferredoxin <=> oxidized ferredoxin + H2O + carbon monoxide(1+)  (intracellular)
   Genes: TM0396

8. carbon monoxide dehydrogenase/acetyl-CoA synthase (CODH/ACS) (MNXR18594_i), EC 1.2.7.4, 1.2.99.2, 2.1.1.245, 2.3.1.-, 2.3.1.169
   H(+) + acetyl-CoA(4-) + 5,6,7,8-tetrahydromethanopterin(3-) <=> CoA + 5-methyl-5,6,7,8-tetrahydromethanopterin + carbon monoxide(1+)  (intracellular)
   Genes: TM0396

9. ATP:pyruvate,water phosphotransferase (MNXR4414_i), EC 2.7.9.2
   H2O + pyruvate + ATP <=> 2 H(+) + AMP + phosphoenolpyruvate + phosphate  (intracellular)
   Genes: TM0208 or MetaCyc_GC6P_285_MONOMER

10. 2-phospho-D-glycerate hydro-lyase (phosphoenolpyruvate-forming) (MNXR1898_i), EC 4.2.1.11
   H2O + phosphoenolpyruvate <=> 2-phospho-D-glycerate  (intracellular)
   Genes: TM0877 or MetaCyc_GC6P_907_MONOMER

11. 2-Phospho-D-glycerate 2,3-phosphomutase (MNXR4195_i), EC 5.4.2.1, 5.4.2.4
   3-phospho-D-glycerate <=> 2-phospho-D-glycerate  (intracellular)
   Genes: TM1374 or TM1774 or MetaCyc_GC6P_1408_MONOMER or MetaCyc_GC6P_1823_MONOMER

12. ATP:(R)-glycerate 2-phosphotransferase (MNXR2757_i), EC 2.7.1.165, 2.7.1.31
   H(+) + 2-phospho-D-glycerate + ADP <=> D-glycerate + ATP  (intracellular)
   Genes: MetaCyc_GC6P_1626_MONOMER

13. D-Glycerate:NAD+ 2-oxidoreductase (MNXR2769_i), EC 1.1.1.26, 1.1.1.29, 1.1.1.79, 1.1.1.81
   H(+) + NADH(2-) + 3-hydroxypyruvate <=> D-glycerate + NAD(+)  (intracellular)
   Genes: TM1585

14. 3-Phospho-D-glycerate:NAD+ 2-oxidoreductase (MNXR4184_i), EC 1.1.1.95
   H(+) + NADH(2-) + 3-phospho-hydroxypyruvate <=> 3-phospho-D-glycerate + NAD(+)  (intracellular)
   Genes: TM0327 or TM1401 or MetaCyc_GC6P_340_MONOMER or MetaCyc_GC6P_1438_MONOMER

15. (S)-malate:NAD+ oxidoreductase (MNXR3464_i), EC 1.1.1.299, 1.1.1.37, 1.1.1.38
   H(+) + NADH(2-) + oxaloacetate <=> NAD(+) + (S)-malate  (intracellular)
   Genes: MetaCyc_GC6P_566_MONOMER

16. (S)-Malate:CoA ligase (ADP-forming) (MNXR9750_i), EC 6.2.1.9
   CoA + ATP + (S)-malate <=> (S)-malyl-CoA + ADP + phosphate  (intracellular)

17. (3S)-3-carboxy-3-hydroxypropanoyl-CoA glyoxylate-lyase (acetyl-CoA-forming) (MNXR7109_i), EC 4.1.3.24
   acetyl-CoA(4-) + glyoxylate <=> (S)-malyl-CoA  (intracellular)

18. ATP:acetate phosphotransferase (MNXR390_i), EC 2.7.2.1, 2.7.2.15
   acetyl phosphate(2-) + ADP <=> acetate + ATP  (intracellular)
   Genes: TM0274 or MetaCyc_GC6P_287_MONOMER

19. (R)-2-phospho-3-sulfolactate phosphohydrolase (MNXR4481_i), EC 3.1.3.71
   (2R)-2-O-phosphonato-3-sulfonatolactate(4-) + H2O <=> (R)-3-sulfolactate + phosphate  (intracellular)
   Genes: TM0797 or MetaCyc_GC6P_824_MONOMER

20. O-phospho-L-serine phosphohydrolase (MNXR4486_i), EC 3.1.3.2, 3.1.3.26, 3.1.3.3, 3.1.3.8
   H2O + O-phospho-L-serine <=> L-serine + phosphate  (intracellular)

21. 5,10-Methylenetetrahydrofolate:glycine hydroxymethyltransferase (MNXR2619_i), EC 2.1.2.1
   (6R)-5,10-methylenetetrahydrofolate + H2O + glycine <=> L-serine + (6S)-5,6,7,8-tetrahydrofolate  (intracellular)
   Genes: TM0720 or TM0211 or MetaCyc_GC6P_746_MONOMER

22. 5,10-methylenetetrahydromethanopterin:glycine hydroxymethyltransferase (MNXR18595_i), EC 2.1.2.-, 2.1.2.1
   H2O + glycine + 5,10-methylenetetrahydromethanopterin(3-) <=> L-serine + 5,6,7,8-tetrahydromethanopterin(3-)  (intracellular)
   Genes: TM0720

23. L-Serine:glyoxylate aminotransferase (MNXR5465_i), EC 2.6.1.45
   L-serine + glyoxylate <=> glycine + 3-hydroxypyruvate  (intracellular)
   Genes: TM0720 or MetaCyc_GC6P_1437_MONOMER

24. 3-Phosphoserine:2-oxoglutarate aminotransferase (MNXR32268_i), EC 2.6.1.52
   2-oxoglutarate + O-phospho-L-serine <=> 3-phospho-hydroxypyruvate + L-glutamate  (intracellular)
   Genes: MetaCyc_GC6P_1437_MONOMER

Genes: TM0273, MetaCyc_GC6P_286_MONOMER, TM0877, MetaCyc_GC6P_907_MONOMER, TM1374, TM1774, MetaCyc_GC6P_1408_MONOMER, MetaCyc_GC6P_1823_MONOMER, TM0209, TM0289, MetaCyc_GC6P_302_MONOMER, MetaCyc_GC6P_222_MONOMER, TM0015, TM0016, TM0017, TM0018, TM0381, MetaCyc_GC6P_15_MONOMER, MetaCyc_GC6P_16_MONOMER, MetaCyc_GC6P_17_MONOMER, MetaCyc_GC6P_18_MONOMER, TM0327, TM1401, MetaCyc_GC6P_340_MONOMER, MetaCyc_GC6P_1438_MONOMER, TM0720, TM0211, MetaCyc_GC6P_746_MONOMER, TM1585, TM0375, TM1130, MetaCyc_GC6P_389_MONOMER, TM0274, MetaCyc_GC6P_287_MONOMER, TM0396, TM0797, MetaCyc_GC6P_824_MONOMER, TM0208, MetaCyc_GC6P_285_MONOMER, MetaCyc_GC6P_676_MONOMER, MetaCyc_GC6P_1437_MONOMER, MetaCyc_GC6P_1626_MONOMER, MetaCyc_GC6P_566_MONOMER